SRR9222218.asm1 (Gibbons-Lab/2021_microbiome_course_data): Nucleotides and nucleic acids
Organism: an organism or community that the file does not name
3 reactions and 4 genes.
The model file names no subsystems; reactions are grouped by the subsystem or pathway that their identifiers have in BiGG, VMH, KEGG or MetaCyc, so a group may be only a fragment of its pathway.

reaction | equation | compartment | EC | gene rule | PMID
Deoxycytidine kinase | ATP + Deoxycytidine -> ADP + DCMP + H+ | cytosol | 2.7.1.145, 2.7.1.213, 2.7.1.74 | k141_232_11 | -
Phosphoribosylformylglycinamidine synthase | ATP + N2-Formyl-N1-(5-phospho-D-ribosyl)glycinamide + L-Glutamine + H2O -> ADP + 2-(Formamido)-N1-(5-phospho-D-ribosyl)acetamidine + L-Glutamate + 2 H+ + Phosphate | cytosol | 6.3.5.3 | k141_112_25 or (k141_112_25 and k141_180_21) | -
Phosphoribosylaminoimidazole synthetase | ATP + 2-(Formamido)-N1-(5-phospho-D-ribosyl)acetamidine -> ADP + 5-amino-1-(5-phospho-D-ribosyl)imidazole + H+ + Phosphate | cytosol | 6.3.3.1 | k141_112_21 | -

Genes: k141_232_11, k141_112_21, k141_112_25, k141_180_21